ModelinRefCondition_allSinks (SystemsBioinformatics/cbmpy): Porphyrin and chlorophyll metabolism
Organism: an organism or community that the file does not name
19 reactions.
The model file names no subsystems; reactions are grouped by the subsystem or pathway that their identifiers have in BiGG, VMH, KEGG or MetaCyc, so a group may be only a fragment of its pathway.

1. precorrin-6A reductase, EC 1.3.1.54
   H+ + Nicotinamide adenine dinucleotide phosphate - reduced + Precorrin 6A => Nicotinamide adenine dinucleotide phosphate + Precorrin 6B  (cytosol)

2. precorrin-6Y C5,15-methyltransferase (decarboxylating), EC 2.1.1.132
   2 S-Adenosyl-L-methionine + Precorrin 6B => 2 H+ + CO2 + 2 S-Adenosyl-L-homocysteine + Precorrin 8  (cytosol)

3. Hydrogenobyrinate  <=> Hydrogenobyrinate a,c diamide
   2 ATP + H2O + 2 L-Glutamine + Reduced ferredoxin + Hydrogenobyrinate => 2 ADP + H+ + Diphosphate + 2 L-Glutamate + Oxidized ferredoxin + Hydrogenobyrinate a,c diamide  (cytosol)

4. chlorophyll a synthase, EC 2.5.1.62
   H+ + Chlorophyllide a + Phytyl diphosphate => Diphosphate + Chlorophyll a  (cytosol)

5. precorrin-2 C20-methyltransferase, EC 2.1.1.130
   S-Adenosyl-L-methionine + dihydrosirohydrochlorin => H+ + S-Adenosyl-L-homocysteine + Precorrin 3 A  (cytosol)

6. Precorrin 3A + Oxygen <=> Precorrin 3B
   H+ + 0.5 O2 + Precorrin 3 A => Precorrin 3B  (cytosol)

7. precorrin-3B C17-methyltransferase, EC 2.1.1.131
   S-Adenosyl-L-methionine + Precorrin 3B => 3 H+ + S-Adenosyl-L-homocysteine + Precorrin 4  (cytosol)

8. precorrin-4 C11-methyltransferase, EC 2.1.1.133
   S-Adenosyl-L-methionine + Precorrin 4 => H+ + S-Adenosyl-L-homocysteine + Precorrin 5  (cytosol)

9. cob(I)yrinic acid a,c-diamide adenosyltransferase, EC 2.5.1.17
   ATP + H+ + Cob(I)yrinate a,c diamide => Adenosyl cobyrinate diamide + Inorganic triphosphate  (cytosol)

10. uroporphyrinogen decarboxylase (uroporphyrinogen I), EC 4.1.1.37
   4 H+ + Uroporphyrinogen I => 4 CO2 + Coproporphyrinogen I  (cytosol)

11. Mg-protoporphyrin IX magnesium-lyase, EC 6.6.1.1
   ATP + H2O + Protoporphyrin + magnesium <=> ADP + 3 H+ + Phosphate + Magnesium protoporphyrin  (cytosol)

12. S-adenosyl-L-methionine_magnesium-protoporphyrin-IX O-methyltransferase, EC 2.1.1.11
   S-Adenosyl-L-methionine + Magnesium protoporphyrin => S-Adenosyl-L-homocysteine + Magnesium protoporphyrin monomethyl ester  (cytosol)

13. magnesium-protoporphyrin-IX 13-monomethyl ester,NADPH_h2o oxidoreductase (hydroxylating)
   H2O + Nicotinamide adenine dinucleotide phosphate + Magnesium protoporphyrin monomethyl ester => H+ + Nicotinamide adenine dinucleotide phosphate - reduced + 13(1)-Hydroxy-magnesium-protoporphyrin IX 13-monomethyl ester  (cytosol)

14. magnesium-protoporphyrin-IX 13-monomethyl ester,NADPH_oxygen oxidoreductase (hydroxylating), EC 1.14.13.81
   H+ + O2 + Nicotinamide adenine dinucleotide phosphate - reduced + 13(1)-Hydroxy-magnesium-protoporphyrin IX 13-monomethyl ester => 2 H2O + Nicotinamide adenine dinucleotide phosphate + 13(1)-Oxo-magnesium-protoporphyrin IX 13-monomethyl ester  (cytosol)

15. magnesium-protoporphyrin-IX 13-monomethyl ester NADPH_oxygen oxidoreductase (hydroxylating), EC 1.14.13.81
   H+ + O2 + Nicotinamide adenine dinucleotide phosphate - reduced + 13(1)-Oxo-magnesium-protoporphyrin IX 13-monomethyl ester => 2 H2O + Nicotinamide adenine dinucleotide phosphate + Divinylprotochlorophyllide  (cytosol)

16. divinyl protochlorophyllide a 8-vinyl-reductase, EC 1.3.1.75
   H+ + Nicotinamide adenine dinucleotide phosphate - reduced + Divinylprotochlorophyllide => Nicotinamide adenine dinucleotide phosphate + Protochlorophyllide  (cytosol)

17. magnesium-protoporphyrin-IX 13-monomethyl ester,NADPH
   Nicotinamide adenine dinucleotide phosphate + 13(1)-Oxo-magnesium-protoporphyrin IX 13-monomethyl ester => H+ + Nicotinamide adenine dinucleotide phosphate - reduced + Divinylprotochlorophyllide  (cytosol)

18. magnesium-protoporphyrin-IX 13-monomethyl ester,NADPH
   Nicotinamide adenine dinucleotide phosphate + 13(1)-Hydroxy-magnesium-protoporphyrin IX 13-monomethyl ester => H+ + Nicotinamide adenine dinucleotide phosphate - reduced + 13(1)-Oxo-magnesium-protoporphyrin IX 13-monomethyl ester  (cytosol)

19. magnesium-protoporphyrin-IX 13-monomethyl ester,NADPH_oxygen oxidoreductase (hydroxylating), EC 1.14.13.81
   H+ + O2 + Nicotinamide adenine dinucleotide phosphate - reduced + Magnesium protoporphyrin monomethyl ester => H2O + Nicotinamide adenine dinucleotide phosphate + 13(1)-Hydroxy-magnesium-protoporphyrin IX 13-monomethyl ester  (cytosol)